# Metabolic pathways - Streptomyces cynarae (part 5 of 9)
KEGG pathway scyn01100
Organism: Streptomyces cynarae (Prokaryotes > Bacteria > Actinomycetota > Streptomyces)
Projected from a reference pathway through KEGG orthologs, so not all of it need apply to this organism.

## Ergothioneine biosynthesis, bacteria, histidine => ergothioneine (module M01062, partly present)
Step 4: gamma-L-Glutamyl-S-(hercyn-2-yl)-L-cysteine S-oxide <=> S-(Hercyn-2-yl)-L-cysteine S-oxide. gamma-L-Glutamyl-S-(hercyn-2-yl)-L-cysteine S-oxide + H2O <=> S-(Hercyn-2-yl)-L-cysteine S-oxide + L-Glutamate (R11021, EC 3.5.1.118). Catalysed by gamma-glutamyl hercynylcysteine S-oxide hydrolase: egtC (N8I84_05490).
Step 5: S-(Hercyn-2-yl)-L-cysteine S-oxide <=> Ergothioneine. Reaction R11023. No gene is listed for this step.

## Phenylalanine biosynthesis, chorismate => phenylpyruvate => phenylalanine (module M00024, partly present)
Step 1: Chorismate <=> Prephenate (R01715, EC 5.4.99.5). Catalysed by chorismate mutase: N8I84_11230; chorismate mutase: N8I84_24360; chorismate mutase: aroH (N8I84_09730).
Step 2: Prephenate <=> Phenylpyruvate. Prephenate <=> Phenylpyruvate + H2O + CO2 (R01373, EC 4.2.1.51). Catalysed by prephenate dehydratase: pheA (N8I84_20460).
Step 3: Phenylpyruvate <=> L-Phenylalanine. L-Phenylalanine + 2-Oxoglutarate <=> Phenylpyruvate + L-Glutamate (R00694, EC 2.6.1.1, 2.6.1.9). Catalysed by aspartate aminotransferase: N8I84_23750; histidinol-phosphate aminotransferase: cobC, N8I84_11475, hisC, N8I84_32960.

## C1-unit interconversion, prokaryotes (module M00140, partly present)
Step 1: Tetrahydrofolate <=> 5,10-Methylenetetrahydrofolate. Reaction R00945 (N8I84_06760, N8I84_24605, N8I84_27120, N8I84_27655), as in step 4 of module M00975.
Step 2: 5,10-Methylenetetrahydrofolate <=> 5,10-Methenyltetrahydrofolate. 5,10-Methylenetetrahydrofolate + NADP+ <=> 5,10-Methenyltetrahydrofolate + NADPH (R01220, EC 1.5.1.5). Catalysed by methylenetetrahydrofolate dehydrogenase (NADP+) / methenyltetrahydrofolate cyclohydrolase: N8I84_06765, N8I84_24515.
Step 3: 5,10-Methenyltetrahydrofolate <=> 10-Formyltetrahydrofolate. 5,10-Methenyltetrahydrofolate + H2O <=> 10-Formyltetrahydrofolate + H+ (R01655, EC 3.5.4.9). Catalysed by methylenetetrahydrofolate dehydrogenase (NADP+) / methenyltetrahydrofolate cyclohydrolase: N8I84_06765, N8I84_24515.
Step 4: 10-Formyltetrahydrofolate <=> Tetrahydrofolate. Reaction R00943. No gene is listed for this step.

## Histidine degradation, histidine => N-formiminoglutamate => glutamate (module M00045, partly present)
Step 1: L-Histidine <=> Urocanate. L-Histidine <=> Urocanate + Ammonia (R01168, EC 4.3.1.3). Catalysed by histidine ammonia-lyase: hutH (N8I84_25035), N8I84_31235.
Step 2: Urocanate <=> 4-Imidazolone-5-propanoate. 4-Imidazolone-5-propanoate <=> Urocanate + H2O (R02914, EC 4.2.1.49). Catalysed by urocanate hydratase: N8I84_16870.
Step 3: 4-Imidazolone-5-propanoate <=> N-Formimino-L-glutamate. 4-Imidazolone-5-propanoate + H2O <=> N-Formimino-L-glutamate (R02288, EC 3.5.2.7). Catalysed by imidazolonepropionase: hutI (N8I84_16855).
Step 4: N-Formimino-L-glutamate <=> N-Formyl-L-glutamate. Reaction R02286. No gene is listed for this step.
Step 5: N-Formyl-L-glutamate <=> L-Glutamate. Reaction R00525. No gene is listed for this step.

## Propanoyl-CoA metabolism, propanoyl-CoA => succinyl-CoA (module M00741, partly present)
Step 1: Propanoyl-CoA <=> (S)-Methylmalonyl-CoA. ATP + Propanoyl-CoA + HCO3- <=> ADP + Orthophosphate + (S)-Methylmalonyl-CoA (R01859, EC 6.4.1.3). Catalysed by acetyl-CoA/propionyl-CoA/long-chain acyl-CoA carboxylase, biotin carboxylase, biotin carboxyl carrier protein: N8I84_24980; propionyl-CoA/long-chain acyl-CoA carboxylase carboxyl transferase subunit: N8I84_25005; acyl-CoA carboxylase epsilon subunit: N8I84_25000.
Step 2: (S)-Methylmalonyl-CoA <=> (R)-Methylmalonyl-CoA. (R)-Methylmalonyl-CoA <=> (S)-Methylmalonyl-CoA (R02765, EC 5.1.99.1). Catalysed by methylmalonyl-CoA/ethylmalonyl-CoA epimerase: N8I84_01000, mce (N8I84_27290).
Step 3: (R)-Methylmalonyl-CoA <=> Succinyl-CoA (R00833, EC 5.4.99.2). Catalysed by methylmalonyl-CoA mutase, N-terminal domain: N8I84_24740.

## Dihydrokalafungin biosynthesis, octaketide => dihydrokalafungin (module M00779, partly present)
Step 1: Octaketide bicyclic intermediate <=> (S)-Chiral alcohol. Reaction R09306. No gene is listed for this step.
Step 2: (S)-Chiral alcohol <=> (S)-Hemiketal. Reaction R09307. No gene is listed for this step.
Step 3: (S)-Hemiketal <=> (S)-DNPA. (S)-Hemiketal <=> (S)-DNPA + H2O (R09308, EC 4.2.1.-). Catalysed by actinorhodin biosynthesis protein ActVIA: N8I84_12705.
Step 4: (S)-DNPA <=> 6-Deoxydihydrokalafungin. Reaction R06695. No gene is listed for this step.
Step 5: 6-Deoxydihydrokalafungin => Dihydrokalafungin. 6-Deoxydihydrokalafungin + Reduced FMN + Oxygen <=> Dihydrokalafungin + FMN + H2O (R09314, EC 1.14.14.-). Catalysed by two-component flavin-dependent monooxygenase: N8I84_12660. Then: Reduced FMN + NAD+ <=> FMN + NADH + H+ (R05705, EC 1.5.1.-). Catalysed by flavin reductase ActVB: N8I84_07880. Then: 6-Deoxydihydrokalafungin + Oxygen <=> Dihydrokalafungin + H2O (R06696). No gene is listed for this reaction.

## Isoleucine biosynthesis, pyruvate => 2-oxobutanoate (module M00535, partly present)
Step 1: Pyruvate <=> (R)-2-Methylmalate. Reaction R07399. No gene is listed for this step.
Step 2: (R)-2-Methylmalate <=> 2-Methylmaleate. (R)-2-Methylmalate <=> 2-Methylmaleate + H2O (R03896, EC 4.2.1.35). Catalysed by 3-isopropylmalate/(R)-2-methylmalate dehydratase large subunit: leuC; 3-isopropylmalate/(R)-2-methylmalate dehydratase small subunit: leuD.
Step 3: 2-Methylmaleate <=> D-erythro-3-Methylmalate. 2-Methylmaleate + H2O <=> D-erythro-3-Methylmalate (R03898, EC 4.2.1.35). Catalysed by 3-isopropylmalate/(R)-2-methylmalate dehydratase large subunit: leuC; 3-isopropylmalate/(R)-2-methylmalate dehydratase small subunit: leuD.
Step 4: D-erythro-3-Methylmalate <=> 2-Oxobutanoate. 2-Oxobutanoate + CO2 + NADH + H+ <=> D-erythro-3-Methylmalate + NAD+ (R00994, EC 1.1.1.85). Catalysed by 3-isopropylmalate dehydrogenase: N8I84_27960.

## dTDP-L-Rha biosynthesis, Glc-1P => dTDP-L-Rha (module M00793, partly present)
Step 1: D-Glucose 1-phosphate <=> dTDP-glucose. Reaction R02328. No gene is listed for this step.
Step 2: dTDP-glucose <=> dTDP-4-oxo-6-deoxy-D-glucose. dTDP-glucose <=> dTDP-4-oxo-6-deoxy-D-glucose + H2O (R06513, EC 4.2.1.46). Catalysed by dTDP-glucose 4,6-dehydratase: N8I84_03915, N8I84_04005.
Step 3: dTDP-4-oxo-6-deoxy-D-glucose <=> dTDP-4-dehydro-beta-L-rhamnose (R06514, EC 5.1.3.13). Catalysed by dTDP-4-dehydrorhamnose 3,5-epimerase: N8I84_34850.
Step 4: dTDP-4-dehydro-beta-L-rhamnose <=> dTDP-L-rhamnose. dTDP-L-rhamnose + NADP+ <=> dTDP-4-dehydro-beta-L-rhamnose + NADPH + H+ (R02777, EC 1.1.1.133). Catalysed by dTDP-4-dehydrorhamnose reductase: N8I84_03380.

## Molybdenum cofactor biosynthesis, GTP => molybdenum cofactor (module M00880, partly present)
Step 1: GTP <=> (8S)-3',8-Cyclo-7,8-dihydroguanosine 5'-triphosphate. GTP + S-Adenosyl-L-methionine + Reduced acceptor <=> (8S)-3',8-Cyclo-7,8-dihydroguanosine 5'-triphosphate + 5'-Deoxyadenosine + L-Methionine + Acceptor (R09394, EC 4.1.99.22). Catalysed by GTP 3',8-cyclase: moaA (N8I84_10115), N8I84_35225, N8I84_35235.
Step 2: (8S)-3',8-Cyclo-7,8-dihydroguanosine 5'-triphosphate <=> Precursor Z. (8S)-3',8-Cyclo-7,8-dihydroguanosine 5'-triphosphate + H2O <=> Precursor Z + Diphosphate (R11372, EC 4.6.1.17). Catalysed by cyclic pyranopterin monophosphate synthase: moaC (N8I84_17590).
Step 3: Precursor Z <=> Molybdopterin. Precursor Z + 2 Thiocarboxy-[sulfur-carrier protein] <=> Molybdopterin + 2 Sulfur-carrier protein (R09395, EC 2.8.1.12). Catalysed by molybdopterin synthase catalytic subunit: N8I84_26260.
Step 4: Molybdopterin <=> Adenylated molybdopterin. Reaction R09726. No gene is listed for this step.
Step 5: Adenylated molybdopterin <=> Molybdoenzyme molybdenum cofactor. Reaction R09735. No gene is listed for this step.

## Thiamine salvage pathway, HMP/HET => TMP (module M00899, partly present)
Step 1: 5-(2-Hydroxyethyl)-4-methylthiazole <=> 4-Methyl-5-(2-phosphooxyethyl)thiazole. Reaction R04448. No gene is listed for this step.
Step 2: New starting compound: 4-Amino-5-hydroxymethyl-2-methylpyrimidine <=> 4-Amino-2-methyl-5-(phosphooxymethyl)pyrimidine. ATP + 4-Amino-5-hydroxymethyl-2-methylpyrimidine <=> ADP + 4-Amino-2-methyl-5-(phosphooxymethyl)pyrimidine (R03471, EC 2.7.1.49). Catalysed by hydroxymethylpyrimidine/phosphomethylpyrimidine kinase: thiD.
Step 3: 4-Amino-2-methyl-5-(phosphooxymethyl)pyrimidine <=> 4-Amino-5-hydroxymethyl-2-methylpyrimidine diphosphate. Reaction R04509 (thiD), as in step 7 of module M00895.
Step 4: 4-Amino-5-hydroxymethyl-2-methylpyrimidine diphosphate + 4-Methyl-5-(2-phosphooxyethyl)thiazole <=> Thiamin monophosphate. 4-Amino-5-hydroxymethyl-2-methylpyrimidine diphosphate + 4-Methyl-5-(2-phosphooxyethyl)thiazole <=> Diphosphate + Thiamin monophosphate (R03223, EC 2.5.1.3). Catalysed by thiamine-phosphate pyrophosphorylase: thiE.

## Polyamine biosynthesis, arginine => agmatine => putrescine => spermidine (module M00133, partly present)
Step 1: L-Arginine <=> Agmatine. L-Arginine <=> Agmatine + CO2 (R00566, EC 4.1.1.19). Catalysed by arginine decarboxylase: N8I84_39300; arginine decarboxylase: N8I84_04775.
Step 2: Agmatine <=> Putrescine. Reaction R01157. No gene is listed for this step.
Step 3: New starting compound: S-Adenosyl-L-methionine <=> S-Adenosylmethioninamine. Reaction R00178. No gene is listed for this step.
Step 4: S-Adenosylmethioninamine + Putrescine <=> Spermidine. S-Adenosylmethioninamine + Putrescine <=> 5'-Methylthioadenosine + Spermidine (R01920, EC 2.5.1.16). Catalysed by spermidine synthase: N8I84_21870.

## Assimilatory nitrate reduction, nitrate => ammonia (module M00531, partly present)
Step 1: Nitrate <=> Nitrite. Nitrite + Acceptor + H2O <=> Nitrate + Reduced acceptor (R00798, EC 1.7.99.-). Catalysed by assimilatory nitrate reductase electron transfer subunit: N8I84_13590; assimilatory nitrate reductase catalytic subunit: N8I84_13540.
Step 2: Nitrite <=> Ammonia. Ammonia + 3 NAD+ + 2 H2O <=> Nitrite + 3 NADH + 3 H+ (R00787, EC 1.7.1.15). Catalysed by nitrite reductase (NADH) large subunit: nirB (N8I84_13585); nitrite reductase (NADH) small subunit: nirD (N8I84_13580).

## Toluene degradation, toluene => benzoate (module M00538, partly present)
Step 1: Toluene <=> Benzyl alcohol. Reaction R02550. No gene is listed for this step.
Step 2: Benzyl alcohol <=> Benzaldehyde. Benzyl alcohol + NAD+ <=> Benzaldehyde + NADH + H+ (R01763, EC 1.1.1.90). Catalysed by aryl-alcohol dehydrogenase: N8I84_04515.
Step 3: Benzaldehyde <=> Benzoate. Benzaldehyde + NAD+ + H2O <=> Benzoate + NADH + H+ (R01419, EC 1.2.1.28). Catalysed by benzaldehyde dehydrogenase (NAD): N8I84_05405.

## Phosphatidylethanolamine (PE) biosynthesis, PA => PS => PE (module M00093, partly present)
Step 1: Phosphatidate <=> CDP-diacylglycerol. CTP + Phosphatidate <=> Diphosphate + CDP-diacylglycerol (R01799, EC 2.7.7.41). Catalysed by phosphatidate cytidylyltransferase: N8I84_28435, N8I84_38695.
Step 2: CDP-diacylglycerol <=> Phosphatidylserine. CDP-diacylglycerol + L-Serine <=> CMP + Phosphatidylserine (R01800, EC 2.7.8.8). Catalysed by CDP-diacylglycerol---serine O-phosphatidyltransferase: pssA (N8I84_32150).
Step 3: Phosphatidylserine <=> Phosphatidylethanolamine. Reaction R02055. No gene is listed for this step.

## GDP-DDmanHep biosynthesis, sedoheptulose-7P => GDP-DDmanHep (module M01028, partly present)
Step 1: Sedoheptulose 7-phosphate <=> D-glycero-alpha-D-manno-Heptose 7-phosphate (R09769, EC 5.3.1.28). Catalysed by D-sedoheptulose 7-phosphate isomerase: N8I84_01325, N8I84_03950.
Step 2: D-glycero-alpha-D-manno-Heptose 7-phosphate <=> D-glycero-alpha-D-manno-Heptose 1,7-bisphosphate. Reaction R09770. No gene is listed for this step.
Step 3: D-glycero-alpha-D-manno-Heptose 1,7-bisphosphate <=> D-glycero-alpha-D-manno-Heptose 1-phosphate. D-glycero-alpha-D-manno-Heptose 1,7-bisphosphate + H2O <=> D-glycero-alpha-D-manno-Heptose 1-phosphate + Orthophosphate (R09771, EC 3.1.3.83). Catalysed by D-glycero-D-manno-heptose 1,7-bisphosphate phosphatase: N8I84_03930.
Step 4: D-glycero-alpha-D-manno-Heptose 1-phosphate <=> GDP-D-glycero-alpha-D-manno-heptose. Reaction R09772. No gene is listed for this step.

## Further reactions
Acetoacetyl-[acp] <=> (3R)-3-Hydroxybutanoyl-[acyl-carrier protein]. (3R)-3-Hydroxybutanoyl-[acyl-carrier protein] + NADP+ <=> Acetoacetyl-[acp] + NADPH + H+ (R04533, EC 1.1.1.100). Catalysed by 3-oxoacyl-[acyl-carrier protein] reductase: N8I84_03345, N8I84_07055, fabG (N8I84_07350), fabG (N8I84_10085), N8I84_10195, N8I84_21430, N8I84_23270, N8I84_29240, N8I84_39475.
Butyryl-[acp] + Malonyl-[acyl-carrier protein] <=> 3-Oxohexanoyl-[acp]. Butyryl-[acp] + Malonyl-[acyl-carrier protein] <=> 3-Oxohexanoyl-[acp] + CO2 + Acyl-carrier protein (R04952, EC 2.3.1.179). Catalysed by 3-oxoacyl-[acyl-carrier-protein] synthase II: fabF, N8I84_26760, N8I84_31330.
3-Oxohexanoyl-[acp] <=> (3R)-3-Hydroxyhexanoyl-[acyl-carrier protein]. (3R)-3-Hydroxyhexanoyl-[acyl-carrier protein] + NADP+ <=> 3-Oxohexanoyl-[acp] + NADPH + H+ (R04953, EC 1.1.1.100). Catalysed by 3-oxoacyl-[acyl-carrier protein] reductase: N8I84_03345, N8I84_07055, fabG, N8I84_10195, N8I84_21430, N8I84_23270, N8I84_29240, N8I84_39475.
Hexanoyl-[acp] + Malonyl-[acyl-carrier protein] <=> 3-Oxooctanoyl-[acp]. Hexanoyl-[acp] + Malonyl-[acyl-carrier protein] <=> 3-Oxooctanoyl-[acp] + CO2 + Acyl-carrier protein (R04957, EC 2.3.1.179). Catalysed by 3-oxoacyl-[acyl-carrier-protein] synthase II: fabF, N8I84_26760, N8I84_31330.
3-Oxooctanoyl-[acp] <=> (3R)-3-Hydroxyoctanoyl-[acyl-carrier protein]. (3R)-3-Hydroxyoctanoyl-[acyl-carrier protein] + NADP+ <=> 3-Oxooctanoyl-[acp] + NADPH + H+ (R04536, EC 1.1.1.100). Catalysed by 3-oxoacyl-[acyl-carrier protein] reductase: N8I84_03345, N8I84_07055, fabG, N8I84_10195, N8I84_21430, N8I84_23270, N8I84_29240, N8I84_39475.
Octanoyl-[acp] + Malonyl-[acyl-carrier protein] <=> 3-Oxodecanoyl-[acp]. Octanoyl-[acp] + Malonyl-[acyl-carrier protein] <=> 3-Oxodecanoyl-[acp] + CO2 + Acyl-carrier protein (R04960, EC 2.3.1.179). Catalysed by 3-oxoacyl-[acyl-carrier-protein] synthase II: fabF, N8I84_26760, N8I84_31330.
3-Oxodecanoyl-[acp] <=> (3R)-3-Hydroxydecanoyl-[acyl-carrier protein]. (3R)-3-Hydroxydecanoyl-[acyl-carrier protein] + NADP+ <=> 3-Oxodecanoyl-[acp] + NADPH (R04534, EC 1.1.1.100). Catalysed by 3-oxoacyl-[acyl-carrier protein] reductase: N8I84_03345, N8I84_07055, fabG, N8I84_10195, N8I84_21430, N8I84_23270, N8I84_29240, N8I84_39475.
Decanoyl-[acp] + Malonyl-[acyl-carrier protein] <=> 3-Oxododecanoyl-[acp]. Decanoyl-[acp] + Malonyl-[acyl-carrier protein] <=> 3-Oxododecanoyl-[acp] + CO2 + Acyl-carrier protein (R04963, EC 2.3.1.179). Catalysed by 3-oxoacyl-[acyl-carrier-protein] synthase II: fabF, N8I84_26760, N8I84_31330.
3-Oxododecanoyl-[acp] <=> (3R)-3-Hydroxydodecanoyl-[acyl-carrier protein]. (3R)-3-Hydroxydodecanoyl-[acyl-carrier protein] + NADP+ <=> 3-Oxododecanoyl-[acp] + NADPH + H+ (R04964, EC 1.1.1.100). Catalysed by 3-oxoacyl-[acyl-carrier protein] reductase: N8I84_03345, N8I84_07055, fabG, N8I84_10195, N8I84_21430, N8I84_23270, N8I84_29240, N8I84_39475.
Dodecanoyl-[acyl-carrier protein] + Malonyl-[acyl-carrier protein] <=> 3-Oxotetradecanoyl-[acp]. Dodecanoyl-[acyl-carrier protein] + Malonyl-[acyl-carrier protein] <=> 3-Oxotetradecanoyl-[acp] + CO2 + Acyl-carrier protein (R04726, EC 2.3.1.179). Catalysed by 3-oxoacyl-[acyl-carrier-protein] synthase II: fabF, N8I84_26760, N8I84_31330.
3-Oxotetradecanoyl-[acp] <=> (3R)-3-Hydroxytetradecanoyl-[acyl-carrier protein]. (3R)-3-Hydroxytetradecanoyl-[acyl-carrier protein] + NADP+ <=> 3-Oxotetradecanoyl-[acp] + NADPH + H+ (R04566, EC 1.1.1.100). Catalysed by 3-oxoacyl-[acyl-carrier protein] reductase: N8I84_03345, N8I84_07055, fabG, N8I84_10195, N8I84_21430, N8I84_23270, N8I84_29240, N8I84_39475.
Tetradecanoyl-[acp] + Malonyl-[acyl-carrier protein] <=> 3-Oxohexadecanoyl-[acp]. Tetradecanoyl-[acp] + Malonyl-[acyl-carrier protein] <=> 3-Oxohexadecanoyl-[acp] + CO2 + Acyl-carrier protein (R04968, EC 2.3.1.179). Catalysed by 3-oxoacyl-[acyl-carrier-protein] synthase II: fabF, N8I84_26760, N8I84_31330.
3-Oxohexadecanoyl-[acp] <=> (3R)-3-Hydroxypalmitoyl-[acyl-carrier protein]. (3R)-3-Hydroxypalmitoyl-[acyl-carrier protein] + NADP+ <=> 3-Oxohexadecanoyl-[acp] + NADPH + H+ (R04543, EC 1.1.1.100). Catalysed by 3-oxoacyl-[acyl-carrier protein] reductase: N8I84_03345, N8I84_07055, fabG, N8I84_10195, N8I84_21430, N8I84_23270, N8I84_29240, N8I84_39475.
(25R)-3alpha,7alpha,12alpha-Trihydroxy-5beta-cholestan-26-oyl-CoA <=> (25S)-3alpha,7alpha,12alpha-Trihydroxy-5beta-cholestan-26-oyl-CoA (R08734, EC 5.1.99.4). Catalysed by alpha-methylacyl-CoA racemase: N8I84_34115.
(25R)-3alpha,7alpha-Dihydroxy-5beta-cholestanoyl-CoA <=> (25S)-3alpha,7alpha-Dihydroxy-5beta-cholestanoyl-CoA (R08739, EC 5.1.99.4). Catalysed by alpha-methylacyl-CoA racemase: N8I84_34115.
3-Oxopropanoate <=> 3-Hydroxypropanoate. 3-Hydroxypropanoate + NADP+ <=> 3-Oxopropanoate + NADPH + H+ (R09289, EC 1.1.1.-). Catalysed by 3-hydroxypropanoate dehydrogenase: N8I84_40640.
3-Hydroxypropionyl-CoA <=> Propenoyl-CoA. 3-Hydroxypropionyl-CoA <=> Propenoyl-CoA + H2O (R03045, EC 4.2.1.17). Catalysed by enoyl-CoA hydratase: N8I84_03730, N8I84_27575; 3-hydroxyacyl-CoA dehydrogenase / enoyl-CoA hydratase / 3-hydroxybutyryl-CoA epimerase: N8I84_34125.
Long-chain trans-2-enoyl-[acyl-carrier protein] => Long-chain acyl-[acyl-carrier protein]. Long-chain acyl-[acyl-carrier protein] + NAD+ <=> Long-chain trans-2-enoyl-[acyl-carrier protein] + NADH + H+ (R13261, EC 1.3.1.118). Catalysed by meromycolic acid enoyl-[acyl-carrier protein] reductase: fabI (N8I84_10080).
Very-long-chain trans-2-enoyl-[acyl-carrier protein] => Very-long-chain acyl-[acyl-carrier protein]. Very-long-chain acyl-[acyl-carrier protein] + NAD+ <=> Very-long-chain trans-2-enoyl-[acyl-carrier protein] + NADH + H+ (R13265, EC 1.3.1.118). Catalysed by meromycolic acid enoyl-[acyl-carrier protein] reductase: fabI.
Ultra-long-chain mono-unsaturated trans-2-enoyl-[acyl-carrier protein] <=> Ultra-long-chain mono-unsaturated acyl-[acyl-carrier protein]. Ultra-long-chain mono-unsaturated acyl-[acyl-carrier protein] + NAD+ <=> Ultra-long-chain mono-unsaturated trans-2-enoyl-[acyl-carrier protein] + NADH + H+ (R13269, EC 1.3.1.118). Catalysed by meromycolic acid enoyl-[acyl-carrier protein] reductase: fabI.
Ultra-long-chain di-unsaturated trans-2-enoyl-[acyl-carrier protein] <=> Ultra-long-chain di-unsaturated acyl-[acyl-carrier protein]. Ultra-long-chain di-unsaturated acyl-[acyl-carrier protein] + NAD+ <=> Ultra-long-chain di-unsaturated trans-2-enoyl-[acyl-carrier protein] + NADH + H+ (R13273, EC 1.3.1.118). Catalysed by meromycolic acid enoyl-[acyl-carrier protein] reductase: fabI.
2-Hydroxymuconate <=> gamma-Oxalocrotonate (R03966, EC 5.3.2.6). Catalysed by 4-oxalocrotonate tautomerase: N8I84_14795.
2-Hydroxy-5-methyl-cis,cis-muconate <=> 2-Oxo-5-methyl-cis-muconate (R05389, EC 5.3.2.6). Catalysed by 4-oxalocrotonate tautomerase: N8I84_14795.
OPC8-CoA <=> trans-2-Enoyl-OPC8-CoA. OPC8-CoA + FAD <=> trans-2-Enoyl-OPC8-CoA + FADH2 (R07888, EC 1.3.3.6). Catalysed by acyl-CoA oxidase: N8I84_17755.
3-Oxo-OPC8-CoA <=> OPC6-CoA. OPC6-CoA + Acetyl-CoA <=> CoA + 3-Oxo-OPC8-CoA (R07891, EC 2.3.1.16). Catalysed by acetyl-CoA acyltransferase: N8I84_11290, N8I84_12965, N8I84_07240, N8I84_30270.
OPC6-CoA <=> trans-2-Enoyl-OPC6-CoA. OPC6-CoA + FAD <=> trans-2-Enoyl-OPC6-CoA + FADH2 (R07892, EC 1.3.3.6). Catalysed by acyl-CoA oxidase: N8I84_17755.
3-Oxo-OPC6-CoA <=> OPC4-CoA. OPC4-CoA + Acetyl-CoA <=> CoA + 3-Oxo-OPC6-CoA (R07895, EC 2.3.1.16). Catalysed by acetyl-CoA acyltransferase: N8I84_11290, N8I84_12965, N8I84_07240, N8I84_30270.
OPC4-CoA <=> trans-2-Enoyl-OPC4-CoA. OPC4-CoA + FAD <=> trans-2-Enoyl-OPC4-CoA + FADH2 (R07896, EC 1.3.3.6). Catalysed by acyl-CoA oxidase: N8I84_17755.
3-Oxo-OPC4-CoA <=> (+)-7-Isojasmonic acid CoA. (+)-7-Isojasmonic acid CoA + Acetyl-CoA <=> CoA + 3-Oxo-OPC4-CoA (R07899, EC 2.3.1.16). Catalysed by acetyl-CoA acyltransferase: N8I84_11290, N8I84_12965, N8I84_07240, N8I84_30270.
(2S)-Ethylmalonyl-CoA <=> (2R)-Ethylmalonyl-CoA (R09979, EC 5.1.99.1). Catalysed by methylmalonyl-CoA/ethylmalonyl-CoA epimerase: N8I84_01000, mce.
(2R)-Ethylmalonyl-CoA <=> (2S)-Methylsuccinyl-CoA (R09292, EC 5.4.99.63). Catalysed by ethylmalonyl-CoA mutase: N8I84_32175.
2-Oxoglutarate <=> L-Glutamate. L-Glutamate + NADP+ + H2O <=> 2-Oxoglutarate + Ammonia + NADPH + H+ (R00248, EC 1.4.1.13). Catalysed by glutamate synthase (NADPH) large chain: gltB (N8I84_11325); glutamate synthase (NADPH) small chain: N8I84_10995.
D-Erythrose 4-phosphate + Glycerone phosphate <=> Sedoheptulose 1,7-bisphosphate. Sedoheptulose 1,7-bisphosphate <=> Glycerone phosphate + D-Erythrose 4-phosphate (R01829, EC 4.1.2.13). Catalysed by fructose-bisphosphate aldolase, class II: fbaA, N8I84_36010.
5'-Methylthioadenosine <=> S-Methyl-5-thio-D-ribose 1-phosphate. 5'-Methylthioadenosine + Orthophosphate <=> Adenine + S-Methyl-5-thio-D-ribose 1-phosphate (R01402, EC 2.4.2.28). Catalysed by 5'-methylthioadenosine phosphorylase: N8I84_17630; purine-nucleoside/S-methyl-5'-thioadenosine phosphorylase / adenosine deaminase: pgeF.
S-Methyl-5-thio-D-ribose 1-phosphate <=> S-Methyl-5-thio-D-ribulose 1-phosphate (R04420, EC 5.3.1.23). Catalysed by methylthioribose-1-phosphate isomerase: mtnA (N8I84_16545).
Geranylgeranyl diphosphate <=> Prephytoene diphosphate. 2 Geranylgeranyl diphosphate <=> Diphosphate + Prephytoene diphosphate (R02065, EC 2.5.1.32). Catalysed by 15-cis-phytoene synthase: N8I84_02700, N8I84_33145, hpnD (N8I84_34250).
Prephytoene diphosphate <=> 15-cis-Phytoene. Prephytoene diphosphate <=> Diphosphate + 15-cis-Phytoene (R04218, EC 2.5.1.32). Catalysed by 15-cis-phytoene synthase: N8I84_02700, N8I84_33145, hpnD.
trans-Anhydromevalonate 5-phosphate <=> Isopentenyl phosphate. trans-Anhydromevalonate 5-phosphate <=> Isopentenyl phosphate + CO2 (R12895, EC 4.1.1.126). Catalysed by flavin prenyltransferase: N8I84_23235.
Dolichyl phosphate D-mannose + [Protein]-L-serine <=> (Man)1 (Ser/Thr)1. Dolichyl phosphate D-mannose + [Protein]-L-serine <=> Dolichyl phosphate + G13027 (R07620, EC 2.4.1.109). Catalysed by dolichyl-phosphate-mannose-protein mannosyltransferase: N8I84_17360.
(1R,6R)-6-Hydroxy-2-succinylcyclohexa-2,4-diene-1-carboxylate <=> 2-Succinylbenzoate. 2-Succinylbenzoate + H2O <=> (1R,6R)-6-Hydroxy-2-succinylcyclohexa-2,4-diene-1-carboxylate (R04031, EC 4.2.1.113). Catalysed by o-succinylbenzoate synthase: menC (N8I84_16105).
N6-(L-1,3-Dicarboxypropyl)-L-lysine <=> L-Lysine. N6-(L-1,3-Dicarboxypropyl)-L-lysine + NAD+ + H2O <=> L-Lysine + 2-Oxoglutarate + NADH + H+ (R00715, EC 1.5.1.7). Catalysed by saccharopine dehydrogenase (NAD+, L-lysine forming): N8I84_33580.
Pretetramid <=> 6-Methylpretetramide. S-Adenosyl-L-methionine + Pretetramid <=> S-Adenosyl-L-homocysteine + 6-Methylpretetramide (R09189, EC 2.1.1.-). Catalysed by C-methyltransferase: N8I84_19000.
2-Phosphoglycolate <=> Glycolate. 2-Phosphoglycolate + H2O <=> Glycolate + Orthophosphate (R01334, EC 3.1.3.18). Catalysed by phosphoglycolate phosphatase: N8I84_18740.
Glycolate + Oxygen <=> Glyoxylate + Hydrogen peroxide (R00475, EC 1.1.3.15). Catalysed by glycolate dehydrogenase FAD-linked subunit: N8I84_16080.
Malonyl-[acp] methyl ester <=> 3-Ketoglutaryl-[acp] methyl ester. Malonyl-[acp] methyl ester + Malonyl-[acyl-carrier protein] <=> 3-Ketoglutaryl-[acp] methyl ester + CO2 + Acyl-carrier protein (R10115, EC 2.3.1.179). Catalysed by 3-oxoacyl-[acyl-carrier-protein] synthase II: fabF, N8I84_26760, N8I84_31330.
3-Ketoglutaryl-[acp] methyl ester <=> 3-Hydroxyglutaryl-[acp] methyl ester. 3-Ketoglutaryl-[acp] methyl ester + NADPH + H+ <=> 3-Hydroxyglutaryl-[acp] methyl ester + NADP+ (R10116, EC 1.1.1.100). Catalysed by 3-oxoacyl-[acyl-carrier protein] reductase: N8I84_03345, N8I84_07055, fabG, N8I84_10195, N8I84_21430, N8I84_23270, N8I84_29240, N8I84_39475.
Glutaryl-[acp] methyl ester <=> 3-Ketopimeloyl-[acp] methyl ester. Glutaryl-[acp] methyl ester + Malonyl-[acyl-carrier protein] <=> 3-Ketopimeloyl-[acp] methyl ester + CO2 + Acyl-carrier protein (R10119, EC 2.3.1.179). Catalysed by 3-oxoacyl-[acyl-carrier-protein] synthase II: fabF, N8I84_26760, N8I84_31330.
3-Ketopimeloyl-[acp] methyl ester <=> 3-Hydroxypimeloyl-[acp] methyl ester. 3-Ketopimeloyl-[acp] methyl ester + NADPH + H+ <=> 3-Hydroxypimeloyl-[acp] methyl ester + NADP+ (R10120, EC 1.1.1.100). Catalysed by 3-oxoacyl-[acyl-carrier protein] reductase: N8I84_03345, N8I84_07055, fabG, N8I84_10195, N8I84_21430, N8I84_23270, N8I84_29240, N8I84_39475.
Uridine <=> alpha-D-Ribose 1-phosphate. Uridine + Orthophosphate <=> Uracil + alpha-D-Ribose 1-phosphate (R01876, EC 2.4.2.3). Catalysed by uridine phosphorylase: N8I84_09085.
D-Ribulose 1-phosphate <=> Glycerone phosphate. D-Ribulose 1-phosphate <=> Glycerone phosphate + Glycolaldehyde (R12696, EC 4.1.2.17). Catalysed by L-fuculose-phosphate aldolase: N8I84_10230.
Demethylmenaquinol <=> Menaquinol. Demethylmenaquinol + S-Adenosyl-L-methionine <=> Menaquinol + S-Adenosyl-L-homocysteine (R09736, EC 2.1.1.163). Catalysed by demethylmenaquinone methyltransferase / 2-methoxy-6-polyprenyl-1,4-benzoquinol methylase: N8I84_23335.
4-Hydroxybenzoate + all-trans-Polyprenyl diphosphate <=> 4-Hydroxy-3-polyprenylbenzoate. all-trans-Polyprenyl diphosphate + 4-Hydroxybenzoate <=> 4-Hydroxy-3-polyprenylbenzoate + Diphosphate (R05000, EC 2.5.1.39). Catalysed by 4-hydroxybenzoate polyprenyltransferase: N8I84_23220.
4-Hydroxy-3-polyprenylbenzoate <=> 2-Polyprenylphenol. 2-Polyprenylphenol + CO2 <=> 4-Hydroxy-3-polyprenylbenzoate (R04985, EC 4.1.1.98). Catalysed by 4-hydroxy-3-polyprenylbenzoate decarboxylase: N8I84_23215; flavin prenyltransferase: N8I84_23235.
2-Methoxy-6-all-trans-polyprenyl-1,4-benzoquinol <=> 5-Methoxy-2-methyl-3-(all-trans-polyprenyl)benzene-1,4-diol. S-Adenosyl-L-methionine + 2-Methoxy-6-all-trans-polyprenyl-1,4-benzoquinol <=> S-Adenosyl-L-homocysteine + 5-Methoxy-2-methyl-3-(all-trans-polyprenyl)benzene-1,4-diol (R09737, EC 2.1.1.201). Catalysed by demethylmenaquinone methyltransferase / 2-methoxy-6-polyprenyl-1,4-benzoquinol methylase: N8I84_23335.
UDP-glucose <=> UDP-glucuronate. UDP-glucose + H2O + 2 NAD+ <=> UDP-glucuronate + 2 NADH + 2 H+ (R00286, EC 1.1.1.22). Catalysed by UDPglucose 6-dehydrogenase: N8I84_16760.
D-Xylulose <=> D-Xylulose 5-phosphate. ATP + D-Xylulose <=> ADP + D-Xylulose 5-phosphate (R01639, EC 2.7.1.17). Catalysed by xylulokinase: N8I84_04240, xylB (N8I84_35005).
(Z)-But-2-ene-1,2,3-tricarboxylate <=> (2S,3R)-3-Hydroxybutane-1,2,3-tricarboxylate. (2S,3R)-3-Hydroxybutane-1,2,3-tricarboxylate <=> (Z)-But-2-ene-1,2,3-tricarboxylate + H2O (R04425, EC 4.2.1.99). Catalysed by aconitate hydratase A / 2-methylisocitrate dehydratase: acnA.
L-Galactose <=> L-Galactono-1,4-lactone. L-Galactose + NAD+ <=> L-Galactono-1,4-lactone + NADH + H+ (R07675, EC 1.1.1.122). Catalysed by D-threo-aldose 1-dehydrogenase: N8I84_05705, N8I84_33065, N8I84_36940, N8I84_38885.
Oxaloacetate <=> L-Aspartate. L-Aspartate + 2-Oxoglutarate <=> Oxaloacetate + L-Glutamate (R00355, EC 2.6.1.1). Catalysed by aspartate aminotransferase: N8I84_23750.
Pyruvate <=> L-Alanine. L-Alanine + 2-Oxoglutarate <=> Pyruvate + L-Glutamate (R00258, EC 2.6.1.2). Catalysed by alanine-synthesizing transaminase: N8I84_25305, N8I84_31555.
(6Z,9Z,12Z,15Z,18Z,21Z)-Tetracosahexaenoyl-CoA => (2E,6Z,9Z,12Z,15Z,18Z,21Z)-Tetracosaheptaenoyl-CoA. (6Z,9Z,12Z,15Z,18Z,21Z)-Tetracosahexaenoyl-CoA + Oxygen <=> (2E,6Z,9Z,12Z,15Z,18Z,21Z)-Tetracosaheptaenoyl-CoA + Hydrogen peroxide (R07934, EC 1.3.3.6). Catalysed by acyl-CoA oxidase: N8I84_17755.
(6Z,9Z,12Z,15Z,18Z)-Tetracosapentaenoyl-CoA => (2E,6Z,9Z,12Z,15Z,18Z)-Tetracosahexaenoyl-CoA. (6Z,9Z,12Z,15Z,18Z)-Tetracosapentaenoyl-CoA + Oxygen <=> (2E,6Z,9Z,12Z,15Z,18Z)-Tetracosahexaenoyl-CoA + Hydrogen peroxide (R07950, EC 1.3.3.6). Catalysed by acyl-CoA oxidase: N8I84_17755.
Anthraniloyl-CoA <=> 2-Methylquinolin-4-ol. Anthraniloyl-CoA + 2 Malonyl-CoA <=> 2-Methylquinolin-4-ol + 3 CO2 + 3 CoA (R12049, EC 2.3.1.-). Catalysed by acyl carrier protein: N8I84_13255.
Indoleglycerol phosphate <=> Indole. Indoleglycerol phosphate <=> Indole + D-Glyceraldehyde 3-phosphate (R02340, EC 4.2.1.20). Catalysed by tryptophan synthase alpha chain: trpA; tryptophan synthase beta chain: trpB.
Acetate <=> Acetyl-CoA. ATP + Acetate + CoA <=> AMP + Diphosphate + Acetyl-CoA (R00235, EC 6.2.1.1). Catalysed by acetyl-CoA synthetase: acs (N8I84_22315), N8I84_31305.
D-Glucose 1-phosphate <=> UDP-glucose. UTP + D-Glucose 1-phosphate <=> Diphosphate + UDP-glucose (R00289, EC 2.7.7.9). Catalysed by UTP--glucose-1-phosphate uridylyltransferase: galU (N8I84_07885), galU (N8I84_17600).
2-Amino-3-carboxymuconate semialdehyde <=> 2-Aminomuconate semialdehyde. 2-Amino-3-carboxymuconate semialdehyde <=> 2-Aminomuconate semialdehyde + CO2 (R04323, EC 4.1.1.45). Catalysed by aminocarboxymuconate-semialdehyde decarboxylase: N8I84_00585, N8I84_40205.
5,10-Methylenetetrahydrofolate <=> 5-Methyltetrahydrofolate. 5-Methyltetrahydrofolate + NAD+ <=> 5,10-Methylenetetrahydrofolate + NADH + H+ (R07168, EC 1.5.1.54). Catalysed by methylenetetrahydrofolate reductase (NADH): N8I84_06800, metF (N8I84_11740).
2-Oxo-3-hydroxy-4-phosphobutanoate <=> O-Phospho-4-hydroxy-L-threonine. O-Phospho-4-hydroxy-L-threonine + 2-Oxoglutarate <=> 2-Oxo-3-hydroxy-4-phosphobutanoate + L-Glutamate (R05085, EC 2.6.1.52). Catalysed by phosphoserine aminotransferase: serC.
Pyridoxine phosphate <=> Pyridoxal phosphate. Pyridoxine phosphate + Oxygen <=> Hydrogen peroxide + Pyridoxal phosphate (R00278, EC 1.4.3.5). Catalysed by pyridoxamine 5'-phosphate oxidase: N8I84_18310, pdxH (N8I84_18555).
L-4-Hydroxyphenylglycine + L-Arginine + L-Serine <=> Nocardicin G. 5 ATP + 3 L-4-Hydroxyphenylglycine + L-Arginine + L-Serine + H2O <=> 5 AMP + 5 Diphosphate + Nocardicin G + L-4-Hydroxyphenylglycyl-L-arginine (R10880). Catalysed by MbtH protein: N8I84_03000, N8I84_41425.
D-Galactonate <=> 2-Dehydro-3-deoxy-D-galactonate. D-Galactonate <=> 2-Dehydro-3-deoxy-D-galactonate + H2O (R03033, EC 4.2.1.6). Catalysed by galactonate dehydratase: N8I84_13325, dgoD (N8I84_35960).
O-Phospho-L-serine <=> N-[(2S)-2-Amino-2-carboxyethyl]-L-glutamate. O-Phospho-L-serine + L-Glutamate <=> N-[(2S)-2-Amino-2-carboxyethyl]-L-glutamate + Orthophosphate (R11705, EC 2.5.1.140). Catalysed by N-(2-amino-2-carboxyethyl)-L-glutamate synthase: sbnA (N8I84_06255), sbnA (N8I84_38460).
L-Lysine <=> Cadaverine. L-Lysine <=> Cadaverine + CO2 (R00462, EC 4.1.1.18). Catalysed by lysine decarboxylase: desA (N8I84_15340).
Thiamin monophosphate <=> Thiamine. Thiamin monophosphate + H2O <=> Thiamine + Orthophosphate (R02135, EC 3.1.3.100). Catalysed by ribosome biogenesis GTPase / thiamine phosphate phosphatase: rsgA (N8I84_26330), rsgA (N8I84_31065).
2-trans,6-trans-Farnesal <=> Farnesoic acid. 2-trans,6-trans-Farnesal + NAD+ + H2O <=> Farnesoic acid + NADH + H+ (R08146, EC 1.2.1.3). Catalysed by aldehyde dehydrogenase (NAD+): N8I84_03610, N8I84_06020, N8I84_09395, N8I84_12915, N8I84_22545, N8I84_24940.
(S)-Malate <=> Glyoxylate. (S)-Malate + CoA <=> Acetyl-CoA + H2O + Glyoxylate (R00472, EC 2.3.3.9). Catalysed by malate synthase: aceB (N8I84_31605).
